Pathway: Glycerophospholipid metabolism - Photorhabdus laumondii subsp. laumondii DSPV002N
KEGG pathway plum00564
Organism: Photorhabdus laumondii subsp. laumondii DSPV002N (Prokaryotes > Bacteria > Enterobacteria > Photorhabdus)
The steps and any description are KEGG's general ones. This genome's genes are matched to them by orthology.
Only part of this genome's gene assignments is listed here.
Class: Metabolism > Lipid metabolism

[Phosphatidylethanolamine (PE) biosynthesis, PA => PS => PE (module M00093, complete in this genome)]
1) Phosphatidate => CDP-diacylglycerol. CTP + Phosphatidate <=> Diphosphate + CDP-diacylglycerol (R01799, EC 2.7.7.41). Catalysed by phosphatidate cytidylyltransferase: A4R40_03360, A4R40_23765.
2) CDP-diacylglycerol => Phosphatidylserine. CDP-diacylglycerol + L-Serine <=> CMP + Phosphatidylserine (R01800, EC 2.7.8.8). Catalysed by CDP-diacylglycerol---serine O-phosphatidyltransferase: pssA (A4R40_06330); CDP-diacylglycerol---serine O-phosphatidyltransferase: A4R40_22335.
3) Phosphatidylserine => Phosphatidylethanolamine. Phosphatidylserine <=> Phosphatidylethanolamine + CO2 (R02055, EC 4.1.1.65). Catalysed by phosphatidylserine decarboxylase: A4R40_22785.

[Further reactions]
- 1,2-Diacyl-sn-glycerol => Phosphatidate. ATP + 1,2-Diacyl-sn-glycerol <=> ADP + Phosphatidate (R02240, EC 2.7.1.107). Catalysed by diacylglycerol kinase (ATP): A4R40_21675.
- sn-Glycero-3-phosphocholine => sn-Glycerol 3-phosphate + Choline. sn-Glycero-3-phosphocholine + H2O <=> Choline + sn-Glycerol 3-phosphate (R01030, EC 3.1.4.46). Catalysed by glycerophosphoryl diester phosphodiesterase: glpQ (A4R40_20440).
- sn-Glycerol 3-phosphate <=> Glycerone phosphate. sn-Glycerol 3-phosphate + NAD+ <=> Glycerone phosphate + NADH + H+ (R00842, EC 1.1.1.94). Catalysed by glycerol-3-phosphate dehydrogenase (NAD(P)+): A4R40_24050.
- 1-Acyl-sn-glycerol 3-phosphate => Phosphatidate. Phosphatidate + CoA <=> 1-Acyl-sn-glycerol 3-phosphate + Acyl-CoA (R02241, EC 2.3.1.51). Catalysed by 1-acyl-sn-glycerol-3-phosphate acyltransferase: A4R40_19630.
- sn-Glycerol 1-phosphate => Heptaprenylglyceryl phosphate. sn-Glycerol 1-phosphate + all-trans-Heptaprenyl diphosphate <=> Heptaprenylglyceryl phosphate + Diphosphate (R12699, EC 2.5.1.-). Catalysed by heptaprenylglyceryl phosphate synthase: A4R40_16785.
- sn-Glycerol 3-phosphate <=> Glycerone phosphate. sn-Glycerol 3-phosphate + NADP+ <=> Glycerone phosphate + NADPH + H+ (R00844, EC 1.1.1.94). Catalysed by glycerol-3-phosphate dehydrogenase (NAD(P)+): A4R40_24050.
- sn-Glycerol 3-phosphate <=> Glycerone phosphate. sn-Glycerol 3-phosphate + FAD <=> Glycerone phosphate + FADH2 (R00848, EC 1.1.5.3). Catalysed by glycerol-3-phosphate dehydrogenase: glpD (A4R40_00940).
- sn-Glycerol 3-phosphate => 1-Acyl-sn-glycerol 3-phosphate. sn-Glycerol 3-phosphate + Acyl-CoA <=> 1-Acyl-sn-glycerol 3-phosphate + CoA (R00851, EC 2.3.1.15). Catalysed by glycerol-3-phosphate O-acyltransferase: A4R40_21680.
- sn-Glycerol 3-phosphate => 1-Acyl-sn-glycerol 3-phosphate. Acyl phosphate + sn-Glycerol 3-phosphate <=> 1-Acyl-sn-glycerol 3-phosphate + Orthophosphate (R12241, EC 2.3.1.275). Catalysed by acyl phosphate:glycerol-3-phosphate acyltransferase: A4R40_19760.
- Ethanolamine <=> Acetaldehyde. Ethanolamine <=> Acetaldehyde + Ammonia (R00749, EC 4.3.1.7). Catalysed by ethanolamine ammonia-lyase large subunit: A4R40_14845; ethanolamine ammonia-lyase small subunit: A4R40_14850; ethanolamine utilization protein EutA: eutA (A4R40_14840).
- sn-Glycero-3-phosphoethanolamine => Ethanolamine + sn-Glycerol 3-phosphate. sn-Glycero-3-phosphoethanolamine + H2O <=> Ethanolamine + sn-Glycerol 3-phosphate (R01470, EC 3.1.4.46). Catalysed by glycerophosphoryl diester phosphodiesterase: glpQ.
- 2-Acyl-sn-glycero-3-phosphoethanolamine => Phosphatidylethanolamine. Acyl-[acyl-carrier protein] + 2-Acyl-sn-glycero-3-phosphoethanolamine <=> Acyl-carrier protein + Phosphatidylethanolamine (R04864, EC 2.3.1.40). Catalysed by acyl-[acyl-carrier-protein]-phospholipid O-acyltransferase / long-chain-fatty-acid--[acyl-carrier-protein] ligase: A4R40_06155.
- CDP-diacylglycerol => Phosphatidylglycerophosphate. CDP-diacylglycerol + sn-Glycerol 3-phosphate <=> CMP + Phosphatidylglycerophosphate (R01801, EC 2.7.8.5). Catalysed by CDP-diacylglycerol---glycerol-3-phosphate 3-phosphatidyltransferase: A4R40_10155.
- Phosphatidylglycerophosphate => Phosphatidylglycerol. Phosphatidylglycerophosphate + H2O <=> Phosphatidylglycerol + Orthophosphate (R02029, EC 3.1.3.27). Catalysed by phosphatidylglycerophosphatase A: A4R40_19365.
- Phosphatidylglycerol => Cardiolipin. 2 Phosphatidylglycerol <=> Cardiolipin + Glycerol (R07390, EC 2.7.8.-). Catalysed by cardiolipin synthase A/B: cls (A4R40_12380).

[Other genes on the map]
- A4R40_22895: lysophospholipase [K01048; EC 3.1.1.5]

[Modules complete in this genome]
- Phosphatidylethanolamine (PE) biosynthesis, PA => PS => PE (M00093)
